Cardiolipin Biosynthesis CL(13:0/15:0/a-21:0/i-21:0) (SMP0226071)

Organism: Homo sapiens
Category: Metabolite Pathway / Metabolic

Summary:
Cardiolipin (CL) is an important component of the inner mitochondrial membrane where it constitutes about 20% of the total lipid composition. It is essential for the optimal function of numerous enzymes that are involved in mitochondrial energy metabolism (Wikipedia). Cardiolipin biosynthesis occurs mainly in the mitochondria, but there also exists an alternative synthesis route for CDP-diacylglycerol that takes place in the endoplasmic reticulum. This second route may supplement this pathway. All membrane-localized enzymes are coloured dark green in the image. First, dihydroxyacetone phosphate (or glycerone phosphate) from glycolysis is used by the cytosolic enzyme glycerol-3-phosphate dehydrogenase [NAD(+)] to synthesize sn-glycerol 3-phosphate. Second, the mitochondrial outer membrane enzyme glycerol-3-phosphate acyltransferase esterifies an acyl-group to the sn-1 position of sn-glycerol 3-phosphate to form 1-acyl-sn-glycerol 3-phosphate (lysophosphatidic acid or LPA). Third, the enzyme 1-acyl-sn-glycerol-3-phosphate acyltransferase converts LPA into phosphatidic acid (PA or 1,2-diacyl-sn-glycerol 3-phosphate) by esterifying an acyl-group to the sn-2 position of the glycerol backbone. PA is then transferred to the inner mitochondrial membrane to continue cardiolipin synthesis. Fourth, magnesium-dependent phosphatidate cytidylyltransferase catalyzes the conversion of PA into CDP-diacylglycerol. Fifth, CDP-diacylglycerol--glycerol-3-phosphate 3-phosphatidyltransferase synthesizes phosphatidylglycerophosphate (PGP). Sixth, phosphatidylglycerophosphatase and protein-tyrosine phosphatase dephosphorylates PGP to form phosphatidylglycerol (PG). Last, cardiolipin synthase catalyzes the synthesis of cardiolipin by transferring a phosphatidyl group from a second CDP-diacylglycerol to PG. It requires a divalent metal cation cofactor.

Reactions among these elements:
1. Dihydroxyacetone phosphate + NADH => Glycerol 3-phosphate + NAD; enzyme: Glycerol-3-phosphate dehydrogenase [NAD(+)], cytoplasmic (GPD1)

Proteins:
Glycerol-3-phosphate dehydrogenase [NAD(+)], cytoplasmic (GPD1, P21695); 1-Acyl-sn-glycerol-3-phosphate acyltransferase epsilon (AGPAT5, Q9NUQ2); Phosphatidate cytidylyltransferase 2 (CDS2, O95674); CDP-diacylglycerol--glycerol-3-phosphate 3-phosphatidyltransferase, mitochondrial (PGS1, Q32NB8); Phosphatidylglycerophosphatase and protein-tyrosine phosphatase 1 (PTPMT1, Q8WUK0); Cardiolipin synthase (CRLS1, Q9UJA2); Glycerol-3-phosphate acyltransferase

Genes in the diagram:
GPAM

Metabolites:
CDP-DG(a-21:0/i-21:0); Coenzyme A; Cytidine monophosphate; Cytidine triphosphate; Dihydroxyacetone phosphate; Glycerol 3-phosphate; Hydrogen Ion; NAD; NADH; Pentadecanoyl-CoA; PG(16:0/16:0); Phosphate; Pyrophosphate; Tridecanoyl-CoA; Water

References:
PMID 16678169, PMID 21173190, PMID 22409430, PMID 18238778, PMID 16460752, PMID 24549054, PMID 7772607, PMID 14702039, PMID 17974005